Cardiolipin Biosynthesis CL(15:0/19:0/20:0/a-21:0) (SMP0222047, PW223740)

Organism: Homo sapiens
Category: Metabolite Pathway / Metabolic

Description
Cardiolipin (CL) is an important component of the inner mitochondrial membrane where it constitutes about 20% of the total lipid composition. It is essential for the optimal function of numerous enzymes that are involved in mitochondrial energy metabolism (Wikipedia). Cardiolipin biosynthesis occurs mainly in the mitochondria, but there also exists an alternative synthesis route for CDP-diacylglycerol that takes place in the endoplasmic reticulum. This second route may supplement this pathway. All membrane-localized enzymes are coloured dark green in the image. First, dihydroxyacetone phosphate (or glycerone phosphate) from glycolysis is used by the cytosolic enzyme glycerol-3-phosphate dehydrogenase [NAD(+)] to synthesize sn-glycerol 3-phosphate. Second, the mitochondrial outer membrane enzyme glycerol-3-phosphate acyltransferase esterifies an acyl-group to the sn-1 position of sn-glycerol 3-phosphate to form 1-acyl-sn-glycerol 3-phosphate (lysophosphatidic acid or LPA). Third, the enzyme 1-acyl-sn-glycerol-3-phosphate acyltransferase converts LPA into phosphatidic acid (PA or 1,2-diacyl-sn-glycerol 3-phosphate) by esterifying an acyl-group to the sn-2 position of the glycerol backbone. PA is then transferred to the inner mitochondrial membrane to continue cardiolipin synthesis. Fourth, magnesium-dependent phosphatidate cytidylyltransferase catalyzes the conversion of PA into CDP-diacylglycerol. Fifth, CDP-diacylglycerol--glycerol-3-phosphate 3-phosphatidyltransferase synthesizes phosphatidylglycerophosphate (PGP). Sixth, phosphatidylglycerophosphatase and protein-tyrosine phosphatase dephosphorylates PGP to form phosphatidylglycerol (PG). Last, cardiolipin synthase catalyzes the synthesis of cardiolipin by transferring a phosphatidyl group from a second CDP-diacylglycerol to PG. It requires a divalent metal cation cofactor.

Reactions among these elements
1. Dihydroxyacetone phosphate + NADH => Glycerol 3-phosphate + NAD; catalysed by Glycerol-3-phosphate dehydrogenase [NAD(+)], cytoplasmic (GPD1)
2. CDP-DG(15:0/15:0) + Glycerol 3-phosphate => PGP(15:0/15:0) + Cytidine monophosphate; catalysed by CDP-diacylglycerol--glycerol-3-phosphate 3-phosphatidyltransferase, mitochondrial

Proteins
Glycerol-3-phosphate dehydrogenase [NAD(+)], cytoplasmic (GPD1, P21695); 1-Acyl-sn-glycerol-3-phosphate acyltransferase epsilon (AGPAT5, Q9NUQ2); Phosphatidate cytidylyltransferase 2 (CDS2, O95674); CDP-diacylglycerol--glycerol-3-phosphate 3-phosphatidyltransferase, mitochondrial (PGS1, Q32NB8); Phosphatidylglycerophosphatase and protein-tyrosine phosphatase 1 (PTPMT1, Q8WUK0); Cardiolipin synthase (CRLS1, Q9UJA2); Glycerol-3-phosphate acyltransferase

Genes in the diagram
GPAM

Metabolites
CDP-DG(15:0/15:0); Coenzyme A; Cytidine monophosphate; Cytidine triphosphate; Dihydroxyacetone phosphate; Glycerol 3-phosphate; Hydrogen Ion; LysoPA(15:0/0:0); NAD; NADH; Oleoyl-CoA; PA(15:0/15:0); PG(16:0/16:0); PGP(15:0/15:0); Phosphate; Pyrophosphate; Tetradecanoyl-CoA ; Water

References
PMID 16678169, PMID 21173190, PMID 22409430, PMID 16460752, PMID 24549054, PMID 7772607, PMID 14702039, PMID 17974005